Atrazine degradation in Lentilactobacillus parabuchneri
Subsystem of Lactobacillus parabuchneri strain FAM21835 (Tjmoutinho/Lactobacillus), a genome-scale metabolic model of Lentilactobacillus parabuchneri. It holds 4 reactions and 2 genes.
The model file names no subsystems; reactions are grouped by the subsystem or pathway that their identifiers have in BiGG, VMH, KEGG or MetaCyc, so a group may be only a fragment of its pathway.

- H2O + H+ + Cyromazine <=> NH3 + N-Cyclopropylammeline in the cytosol. rxn04779 (EC 3.5.4.-), encoded by 152331_._24_._peg_._130.
- H2O + H+ + N-Cyclopropylammeline <=> NH3 + N-Cyclopropylammelide in the cytosol. rxn04780 (EC 3.5.4.-), encoded by 152331_._24_._peg_._130.
- H2O + H+ + N-Cyclopropylammelide <=> Cyanuric acid + Cyclopropylamine in the cytosol. rxn04781 (EC 3.5.4.-), encoded by 152331_._24_._peg_._130.
- H2O + Biuret <=> NH3 + Allophanate in the cytosol. biuret amidohydrolase (EC 3.5.1.84), encoded by 152331_._24_._peg_._144.